A KEGG organism pathway
Organism: Klebsiella pneumoniae Kp52.145 (Prokaryotes > Bacteria > Enterobacteria > Klebsiella)
Projected from a reference pathway through KEGG orthologs, so not all of it need apply to this organism.

[Reactions]
2-Hydroxy-2,4-pentadienoate => 4-Hydroxy-2-oxopentanoate. 2-Hydroxy-2,4-pentadienoate + H2O <=> 4-Hydroxy-2-oxopentanoate (R02601, EC 4.2.1.80). Catalysed by 2-keto-4-pentenoate hydratase: mhpD (BN49_3224).
4-Hydroxy-2-oxopentanoate => Pyruvate + Acetaldehyde. Acetaldehyde + Pyruvate <=> 4-Hydroxy-2-oxopentanoate (R00750, EC 4.1.3.39). Catalysed by 4-hydroxy 2-oxovalerate aldolase: mhpE (BN49_3222).
Acetaldehyde => Acetyl-CoA. Acetaldehyde + CoA + NAD+ <=> Acetyl-CoA + NADH + H+ (R00228, EC 1.2.1.10). Catalysed by acetaldehyde dehydrogenase: mhpF (BN49_3223).
2-Hydroxymuconate <=> gamma-Oxalocrotonate (R03966, EC 5.3.2.6). Catalysed by 4-oxalocrotonate tautomerase: pptA (BN49_2989), unnamed protein product (BN49_3153).

Name of this pathway: Dioxin degradation - Klebsiella pneumoniae Kp52.145
KEGG pathway kpnk00621
Class: Metabolism > Xenobiotics biodegradation and metabolism
